Transport, extracellular in Listeria grayi DSM 20601 (part 2 of 2)
Subsystem of Listeria_grayi_DSM_20601 (opencobra/cobratoolbox), a genome-scale metabolic model of Listeria grayi DSM 20601. It holds 160 reactions and 134 genes.

75. transport of Glycylleucine by the apical PEPT1 amino acid transporters across the brush border cells of the enterocytes of the intestine and renal cells
   H+ [extracellular space] + Glycylleucine [extracellular space] -> H+ [cytosol] + Glycylleucine [cytosol]
   Genes: (525367.9.peg.1310 and 525367.9.peg.1311 and 525367.9.peg.1313 and 525367.9.peg.1314) or 525367.9.peg.1378 or 525367.9.peg.1431 or 525367.9.peg.1869 or 525367.9.peg.2035 or 525367.9.peg.2147 or (525367.9.peg.724 and 525367.9.peg.726 and 525367.9.peg.727 and 525367.9.peg.728) or 525367.9.peg.784

76. Glycyl-L-methionine transport via ABC system
   H2O [cytosol] + ATP [cytosol] + Glycyl-L-methionine [extracellular space] -> H+ [cytosol] + phosphate [cytosol] + ADP [cytosol] + Glycyl-L-methionine [cytosol]
   Genes: (525367.9.peg.1310 and 525367.9.peg.1311 and 525367.9.peg.1313 and 525367.9.peg.1314) or 525367.9.peg.1378 or 525367.9.peg.1431 or 525367.9.peg.1869 or 525367.9.peg.2035 or 525367.9.peg.2147 or (525367.9.peg.724 and 525367.9.peg.726 and 525367.9.peg.727 and 525367.9.peg.728) or 525367.9.peg.784

77. Glycyl-L-phenylalanine transport via ABC system
   H2O [cytosol] + ATP [cytosol] + Glycylphenylalanine [extracellular space] -> H+ [cytosol] + phosphate [cytosol] + ADP [cytosol] + Glycylphenylalanine [cytosol]
   Genes: (525367.9.peg.1310 and 525367.9.peg.1311 and 525367.9.peg.1313 and 525367.9.peg.1314) or 525367.9.peg.1378 or 525367.9.peg.1431 or 525367.9.peg.1869 or 525367.9.peg.2035 or 525367.9.peg.2147 or (525367.9.peg.724 and 525367.9.peg.726 and 525367.9.peg.727 and 525367.9.peg.728) or 525367.9.peg.784

78. Glycyl-L-proline transport via ABC system
   H2O [cytosol] + ATP [cytosol] + Glycylproline [extracellular space] -> H+ [cytosol] + phosphate [cytosol] + ADP [cytosol] + Glycylproline [cytosol]
   Genes: (525367.9.peg.1310 and 525367.9.peg.1311 and 525367.9.peg.1313 and 525367.9.peg.1314) or 525367.9.peg.1378 or 525367.9.peg.1431 or 525367.9.peg.1869 or 525367.9.peg.2035 or 525367.9.peg.2147 or (525367.9.peg.724 and 525367.9.peg.726 and 525367.9.peg.727 and 525367.9.peg.728) or 525367.9.peg.784

79. Glycyl-L-tyrosine transport via ABC system
   H2O [cytosol] + ATP [cytosol] + Glycyl-L-tyrosine [extracellular space] -> H+ [cytosol] + phosphate [cytosol] + ADP [cytosol] + Glycyl-L-tyrosine [cytosol]
   Genes: (525367.9.peg.1310 and 525367.9.peg.1311 and 525367.9.peg.1313 and 525367.9.peg.1314) or 525367.9.peg.1378 or 525367.9.peg.1431 or 525367.9.peg.1869 or 525367.9.peg.2035 or 525367.9.peg.2147 or (525367.9.peg.724 and 525367.9.peg.726 and 525367.9.peg.727 and 525367.9.peg.728) or 525367.9.peg.784

80. glycine reversible transport via proton symport
   H+ [extracellular space] + Glycine [extracellular space] <-> H+ [cytosol] + Glycine [cytosol]
   Genes: 525367.9.peg.1315

81. H2O transport via diffusion
   H2O [extracellular space] <-> H2O [cytosol]

82. hydrogen transport
   Hydrogen [cytosol] <-> Hydrogen [extracellular space]

83. fatty acid transport via diffusion
   Hexadecanoate (n-C16:0) [extracellular space] <-> Hexadecanoate (n-C16:0) [cytosol]

84. Mercury (Hg+2) ABC transporter
   H2O [cytosol] + ATP [cytosol] + Hg2+ [cytosol] -> H+ [cytosol] + phosphate [cytosol] + ADP [cytosol] + Hg2+ [extracellular space]
   Genes: 525367.9.peg.1042 or 525367.9.peg.22 or 525367.9.peg.2496

85. L-histidine reversible transport via proton symport
   H+ [extracellular space] + L-histidine [extracellular space] <-> H+ [cytosol] + L-histidine [cytosol]

86. Hypoxanthine transport irreversible
   Hypoxanthine [extracellular space] -> Hypoxanthine [cytosol]
   Genes: 525367.9.peg.679

87. Indole-3-acetate transport in via proton symport reversible
   H+ [extracellular space] + indole-3-acetate [extracellular space] <-> H+ [cytosol] + indole-3-acetate [cytosol]

88. inosine transport in via proton symport, reversible
   H+ [extracellular space] + Inosine [extracellular space] <-> H+ [cytosol] + Inosine [cytosol]
   Genes: 525367.9.peg.1422

89. Isobutyrate transport via proton symport
   H+ [extracellular space] + Isobutyrate, 2-Methylpropanoate [extracellular space] <-> H+ [cytosol] + Isobutyrate, 2-Methylpropanoate [cytosol]

90. Isocaproate transport via proton symport
   H+ [extracellular space] + Isocaproate [extracellular space] <-> H+ [cytosol] + Isocaproate [cytosol]

91. Isovalerate transport via proton symport
   H+ [extracellular space] + Isovalerate, 3-Methylbutanoate [extracellular space] <-> H+ [cytosol] + Isovalerate, 3-Methylbutanoate [cytosol]

92. lactose transport via ABC system (import)
   H2O [cytosol] + ATP [cytosol] + Lactose [extracellular space] -> H+ [cytosol] + phosphate [cytosol] + ADP [cytosol] + Lactose [cytosol]

93. L-leucine reversible transport via proton symport
   H+ [extracellular space] + L-leucine [extracellular space] <-> H+ [cytosol] + L-leucine [cytosol]

94. L-lysine reversible transport via proton symport
   H+ [extracellular space] + L-lysinium(1+) [extracellular space] <-> H+ [cytosol] + L-lysinium(1+) [cytosol]
   Genes: 525367.9.peg.1552

95. maltohexaose transport via ABC system
   H2O [cytosol] + ATP [cytosol] + Maltohexaose [extracellular space] -> H+ [cytosol] + phosphate [cytosol] + ADP [cytosol] + Maltohexaose [cytosol]
   Genes: (525367.9.peg.1246 and 525367.9.peg.1247 and 525367.9.peg.1248) or 525367.9.peg.1651 or 525367.9.peg.2430

96. Maltotriose transport via ABC system, EC 3.6.3
   H2O [cytosol] + ATP [cytosol] + maltotriose [extracellular space] -> H+ [cytosol] + phosphate [cytosol] + ADP [cytosol] + maltotriose [cytosol]
   Genes: (525367.9.peg.1246 and 525367.9.peg.1247 and 525367.9.peg.1248) or (525367.9.peg.1246 and 525367.9.peg.1247 and 525367.9.peg.1248 and 525367.9.peg.1651 and 525367.9.peg.2430) or (525367.9.peg.1246 and 525367.9.peg.1651 and 525367.9.peg.2430)

97. maltose transport via ABC system, EC 3.6.3.19
   H2O [cytosol] + ATP [cytosol] + Maltose [extracellular space] -> H+ [cytosol] + phosphate [cytosol] + ADP [cytosol] + Maltose [cytosol]
   Genes: (525367.9.peg.1138 and 525367.9.peg.1139 and 525367.9.peg.1143) or 525367.9.peg.1180 or (525367.9.peg.1246 and 525367.9.peg.1247 and 525367.9.peg.1248) or (525367.9.peg.1246 and 525367.9.peg.1247 and 525367.9.peg.1248 and 525367.9.peg.1651 and 525367.9.peg.2430) or (525367.9.peg.1246 and 525367.9.peg.1651 and 525367.9.peg.2430)

98. mannotriose transport via ABC transporter
   H2O [cytosol] + ATP [cytosol] + mannotriose (beta-1,4) [extracellular space] -> H+ [cytosol] + phosphate [cytosol] + ADP [cytosol] + mannotriose (beta-1,4) [cytosol]

99. D-mannose transport via PEP:Pyr PTS
   Phosphoenolpyruvate [cytosol] + D-Mannose [extracellular space] -> pyruvate [cytosol] + D-Mannose 6-phosphate [cytosol]
   Genes: 525367.9.peg.1214 and 525367.9.peg.1215 and 525367.9.peg.1216 and 525367.9.peg.19 and 525367.9.peg.20

100. L-methionyl-L-alanine transport via ABC system
   H2O [cytosol] + ATP [cytosol] + L-methionyl-L-alanine [extracellular space] -> H+ [cytosol] + phosphate [cytosol] + ADP [cytosol] + L-methionyl-L-alanine [cytosol]
   Genes: (525367.9.peg.1310 and 525367.9.peg.1311 and 525367.9.peg.1313 and 525367.9.peg.1314) or 525367.9.peg.1378 or 525367.9.peg.1431 or 525367.9.peg.1869 or 525367.9.peg.2035 or 525367.9.peg.2147 or (525367.9.peg.724 and 525367.9.peg.726 and 525367.9.peg.727 and 525367.9.peg.728) or 525367.9.peg.784

101. D-methionine transport via ABC system
   H2O [cytosol] + ATP [cytosol] + D-Methionine [extracellular space] -> H+ [cytosol] + phosphate [cytosol] + ADP [cytosol] + D-Methionine [cytosol]
   Genes: (525367.9.peg.1184 and 525367.9.peg.1186) or (525367.9.peg.2332 and 525367.9.peg.2333)

102. L-methionine S-oxide transport via ABC system
   H2O [cytosol] + ATP [cytosol] + L-Methionine Sulfoxide [extracellular space] -> H+ [cytosol] + phosphate [cytosol] + ADP [cytosol] + L-Methionine Sulfoxide [cytosol]
   Genes: (525367.9.peg.1184 and 525367.9.peg.1186) or (525367.9.peg.2332 and 525367.9.peg.2333)

103. L-methionine-S-oxide reductase, reversible
   Reduced thioredoxin + L-Methionine Sulfoxide <-> H2O + Oxidized thioredoxin + L-methionine  (cytosol)
   Genes: 525367.9.peg.1035 or 525367.9.peg.99

104. L-methionine R-oxide transport via ABC system
   H2O [cytosol] + ATP [cytosol] + L-methionine-R-sulfoxide [extracellular space] -> H+ [cytosol] + phosphate [cytosol] + ADP [cytosol] + L-methionine-R-sulfoxide [cytosol]
   Genes: (525367.9.peg.1184 and 525367.9.peg.1186) or (525367.9.peg.2332 and 525367.9.peg.2333)

105. L-methionine transport via ABC system
   H2O [cytosol] + ATP [cytosol] + L-methionine [extracellular space] -> H+ [cytosol] + phosphate [cytosol] + ADP [cytosol] + L-methionine [cytosol]
   Genes: (525367.9.peg.1184 and 525367.9.peg.1186) or (525367.9.peg.2332 and 525367.9.peg.2333)

106. mannitol transport via PEP:Pyr PTS
   Phosphoenolpyruvate [cytosol] + D-Mannitol [extracellular space] -> pyruvate [cytosol] + D-Mannitol 1-phosphate [cytosol]
   Genes: 525367.9.peg.19 and 525367.9.peg.2015 and 525367.9.peg.2017

107. manganese transport via ABC system, EC 3.6.3.35
   H2O [cytosol] + ATP [cytosol] + Mn2+ [extracellular space] -> H+ [cytosol] + phosphate [cytosol] + ADP [cytosol] + Mn2+ [cytosol]
   Genes: 525367.9.peg.2400 and 525367.9.peg.2401 and 525367.9.peg.2402

108. manganese transport in via proton symport
   H+ [extracellular space] + Mn2+ [extracellular space] -> H+ [cytosol] + Mn2+ [cytosol]
   Genes: 525367.9.peg.110

109. Nicotinic acid transport by proton symport reversible
   H+ [cytosol] + Nicotinate [cytosol] <-> H+ [extracellular space] + Nicotinate [extracellular space]

110. sodium proton antiporter (H:NA is 1:1)
   H+ [extracellular space] + Sodium [cytosol] <-> H+ [cytosol] + Sodium [extracellular space]
   Genes: 525367.9.peg.1556 or 525367.9.peg.1556 or 525367.9.peg.513

111. Nicotinamide acid uptake
   Nicotinamide [extracellular space] -> Nicotinamide [cytosol]

112. NH4tb
   Ammonium [extracellular space] <-> Ammonium [cytosol]
   Genes: 525367.9.peg.372

113. nitrate transport via ABC system
   H2O [cytosol] + ATP [cytosol] + Nitrate [extracellular space] -> H+ [cytosol] + phosphate [cytosol] + ADP [cytosol] + Nitrate [cytosol]
   Genes: 525367.9.peg.1257

114. o2 transport (diffusion)
   O2 [extracellular space] <-> O2 [cytosol]

115. fatty acid transport via diffusion
   octadecanoate (n-C18:0) [extracellular space] <-> octadecanoate (n-C18:0) [cytosol]

116. Oxalate secretion by diffusion
   oxalate(2-) [cytosol] -> oxalate(2-) [extracellular space]

117. Lead (Pb+2) ABC transporter
   H2O [cytosol] + ATP [cytosol] + Lead [cytosol] -> H+ [cytosol] + phosphate [cytosol] + ADP [cytosol] + Lead [extracellular space]
   Genes: 525367.9.peg.1042 or 525367.9.peg.22 or 525367.9.peg.2496

118. L-phenylalanine reversible transport via proton symport
   H+ [extracellular space] + L-phenylalanine [extracellular space] <-> H+ [cytosol] + L-phenylalanine [cytosol]

119. phosphate transport via ABC system, EC 3.6.3.27
   H2O [cytosol] + ATP [cytosol] + phosphate [extracellular space] -> H+ [cytosol] + 2 phosphate [cytosol] + ADP [cytosol]
   Genes: 525367.9.peg.2225 and 525367.9.peg.2226 and 525367.9.peg.2227 and 525367.9.peg.2228 and 525367.9.peg.2229

120. PIt6b
   H+ [extracellular space] + phosphate [extracellular space] <-> H+ [cytosol] + phosphate [cytosol]
   Genes: 525367.9.peg.1448 or 525367.9.peg.687

121. Diphosphate export via proton symport
   H+ [cytosol] + Diphosphate [cytosol] -> H+ [extracellular space] + Diphosphate [extracellular space]
   Genes: 525367.9.peg.1448 or 525367.9.peg.687

122. Putrescine-ABC transport, EC 3.6.3.31
   H2O [cytosol] + ATP [cytosol] + Putrescine [extracellular space] -> H+ [cytosol] + phosphate [cytosol] + ADP [cytosol] + Putrescine [cytosol]
   Genes: 525367.9.peg.1563 and 525367.9.peg.1564 and 525367.9.peg.1565 and 525367.9.peg.1566

123. pyridoxamine transport via diffusion
   Pyridoxamine [extracellular space] <-> Pyridoxamine [cytosol]
   Genes: 525367.9.peg.1359

124. pyridoxine transport via diffusion
   Pyridoxine [extracellular space] <-> Pyridoxine [cytosol]
   Genes: 525367.9.peg.1359

125. Pyridoxal transport
   Pyridoxal [extracellular space] <-> Pyridoxal [cytosol]
   Genes: 525367.9.peg.1359

126. riboflavin transport in via proton symport reversible
   H+ [extracellular space] + Riboflavin [extracellular space] <-> H+ [cytosol] + Riboflavin [cytosol]
   Genes: 525367.9.peg.1699

127. D-ribose transport via ABC system, EC 3.6.3.17
   H2O [cytosol] + ATP [cytosol] + D-ribose [extracellular space] -> H+ [cytosol] + phosphate [cytosol] + ADP [cytosol] + D-ribose [cytosol]

128. L-rhamnose transport via proton symport (2 per proton)
   H+ [extracellular space] + 2 L-Rhamnose [extracellular space] <-> H+ [cytosol] + 2 L-Rhamnose [cytosol]

129. salicin transport via PEP:Pyr PTS
   Phosphoenolpyruvate [cytosol] + Salicin [extracellular space] -> Salicin 6-phosphate [cytosol] + pyruvate [cytosol]
   Genes: (525367.9.peg.1302 and 525367.9.peg.19 and 525367.9.peg.20) or (525367.9.peg.1302 and 525367.9.peg.19 and 525367.9.peg.20) or (525367.9.peg.1302 and 525367.9.peg.19 and 525367.9.peg.20) or (525367.9.peg.1327 and 525367.9.peg.19 and 525367.9.peg.20) or (525367.9.peg.1327 and 525367.9.peg.19 and 525367.9.peg.20) or (525367.9.peg.1327 and 525367.9.peg.19 and 525367.9.peg.20) or (525367.9.peg.1850 and 525367.9.peg.19 and 525367.9.peg.20) or (525367.9.peg.19 and 525367.9.peg.1958 and 525367.9.peg.20 and 525367.9.peg.753) or (525367.9.peg.19 and 525367.9.peg.20 and 525367.9.peg.2420) or (525367.9.peg.19 and 525367.9.peg.20 and 525367.9.peg.753) or (525367.9.peg.19 and 525367.9.peg.20 and 525367.9.peg.753)

130. L-serine reversible transport via proton symport
   H+ [extracellular space] + L-serine [extracellular space] <-> H+ [cytosol] + L-serine [cytosol]
   Genes: 525367.9.peg.1315

131. sulfate transport in via proton symport
   H+ [extracellular space] + sulfate [extracellular space] <-> H+ [cytosol] + sulfate [cytosol]

132. spermidine transport via ABC system, EC 3.6.3.31
   H2O [cytosol] + ATP [cytosol] + Spermidine [extracellular space] -> H+ [cytosol] + phosphate [cytosol] + ADP [cytosol] + Spermidine [cytosol]
   Genes: 525367.9.peg.1563 and 525367.9.peg.1564 and 525367.9.peg.1565 and 525367.9.peg.1566

133. stachyose transport via ABC system (import)
   H2O [cytosol] + ATP [cytosol] + Stachyose [extracellular space] -> H+ [cytosol] + phosphate [cytosol] + ADP [cytosol] + Stachyose [cytosol]

134. succinate transport via proton symport
   H+ [extracellular space] + Succinate [extracellular space] <-> H+ [cytosol] + Succinate [cytosol]

135. sucrose transport via PEP:Pyr PTS
   Phosphoenolpyruvate [cytosol] + Sucrose [extracellular space] -> pyruvate [cytosol] + Sucrose 6-phosphate [cytosol]
   Genes: 525367.9.peg.19 and 525367.9.peg.20 and 525367.9.peg.600

136. taurine transport via ABC system, EC 3.6.3.36
   H2O [cytosol] + ATP [cytosol] + Taurine [extracellular space] -> H+ [cytosol] + phosphate [cytosol] + ADP [cytosol] + Taurine [cytosol]
   Genes: 525367.9.peg.1257

137. thymidine transport in via proton symport reversible
   H+ [extracellular space] + Thymidine [extracellular space] <-> H+ [cytosol] + Thymidine [cytosol]
   Genes: 525367.9.peg.1422

138. L-threonine reversible transport via proton symport
   H+ [extracellular space] + L-threonine [extracellular space] <-> H+ [cytosol] + L-threonine [cytosol]

139. trehalose transport via PEP:Pyr PTS, EC 2.7.1.69
   Phosphoenolpyruvate [cytosol] + Trehalose [extracellular space] -> pyruvate [cytosol] + alpha,alpha-Trehalose 6-phosphate [cytosol]
   Genes: 525367.9.peg.1218 and 525367.9.peg.19 and 525367.9.peg.20

140. tetradecanoate (transport)
   tetradecanoate (n-C14:0) [extracellular space] <-> tetradecanoate (n-C14:0) [cytosol]

141. L-tyrosine reversible transport via proton symport
   H+ [extracellular space] + L-tyrosine [extracellular space] <-> H+ [cytosol] + L-tyrosine [cytosol]

142. uracil transport in via proton symport
   H+ [extracellular space] + uracil [extracellular space] -> H+ [cytosol] + uracil [cytosol]
   Genes: 525367.9.peg.1054

143. Urea transport via facilitate diffusion
   Urea [extracellular space] <-> Urea [cytosol]

144. uridine transport in via proton symport reversible
   H+ [extracellular space] + Uridine [extracellular space] <-> H+ [cytosol] + Uridine [cytosol]
   Genes: 525367.9.peg.1422

145. L-valine reversible transport via proton symport
   H+ [extracellular space] + L-valine [extracellular space] <-> H+ [cytosol] + L-valine [cytosol]

146. xanthine transport in via proton symport
   H+ [extracellular space] + Xanthine [extracellular space] -> H+ [cytosol] + Xanthine [cytosol]
   Genes: 525367.9.peg.1759

147. D-xylose transport via ABC system
   H2O [cytosol] + ATP [cytosol] + aldehydo-D-xylose [extracellular space] -> H+ [cytosol] + phosphate [cytosol] + ADP [cytosol] + aldehydo-D-xylose [cytosol]

148. Major Facilitator(MFS) TCDB:2.A.1.14.6
   Chloride [extracellular space] <-> Chloride [cytosol]

149. Copper transport via ABC system, EC 3.6.3.4
   H2O [cytosol] + ATP [cytosol] + Cu2+ [extracellular space] -> H+ [cytosol] + phosphate [cytosol] + ADP [cytosol] + Cu2+ [cytosol]
   Genes: 525367.9.peg.1042 or 525367.9.peg.22 or 525367.9.peg.2496

150. Copper export via ATPase, EC 3.6.3, 3.6.3.4
   H2O [cytosol] + ATP [cytosol] + Cu2+ [cytosol] -> H+ [cytosol] + phosphate [cytosol] + ADP [cytosol] + Cu2+ [extracellular space]
   Genes: 525367.9.peg.1042 or 525367.9.peg.22 or 525367.9.peg.2496

151. malate-H+/na1[c]-lactate antiporter
   2 H+ [extracellular space] + (S)-malate(2-) [extracellular space] + (S)-lactate [cytosol] + Sodium [cytosol] <-> 2 H+ [cytosol] + (S)-lactate [extracellular space] + Sodium [extracellular space] + (S)-malate(2-) [cytosol]
   Genes: 525367.9.peg.1197

152. Na+ lactate / malate H+ antiporter
   H+ [cytosol] + (R)-lactate [extracellular space] + Sodium [extracellular space] + (S)-malate(2-) [cytosol] <-> H+ [extracellular space] + (S)-malate(2-) [extracellular space] + (R)-lactate [cytosol] + Sodium [cytosol]
   Genes: 525367.9.peg.1197

153. na1[c]/malate symporter
   (S)-malate(2-) [extracellular space] + Sodium [extracellular space] <-> (S)-malate(2-) [cytosol] + Sodium [cytosol]
   Genes: 525367.9.peg.1197

154. magnesium transport via ABC system, EC 3.6.3.2
   H2O [cytosol] + ATP [cytosol] + magnesium [extracellular space] -> H+ [cytosol] + phosphate [cytosol] + ADP [cytosol] + magnesium [cytosol]

155. magnesium transport in/out via permease (no H+)
   magnesium [cytosol] <-> magnesium [extracellular space]
   Genes: 525367.9.peg.65 or 525367.9.peg.788

156. nitrite transport in via proton symport, reversible
   H+ [extracellular space] + Nitrite [extracellular space] <-> H+ [cytosol] + Nitrite [cytosol]
   Genes: 525367.9.peg.1514

157. nitrate transport in via nitrite antiport
   Nitrate [extracellular space] + Nitrite [cytosol] -> Nitrite [extracellular space] + Nitrate [cytosol]

158. L-proline transport via ABC system
   H2O [cytosol] + ATP [cytosol] + L-proline [extracellular space] -> H+ [cytosol] + phosphate [cytosol] + ADP [cytosol] + L-proline [cytosol]
   Genes: 525367.9.peg.474

159. L-proline reversible transport via proton symport
   H+ [extracellular space] + L-proline [extracellular space] <-> H+ [cytosol] + L-proline [cytosol]
   Genes: 525367.9.peg.1440

160. L-proline export via diffusion
   L-proline [cytosol] -> L-proline [extracellular space]
   Genes: 525367.9.peg.1440